1437453.6 (emmamglass/ProbioticsAndWomensHealth), a genome-scale metabolic model of Streptomyces leeuwenhoekii: subsystems with one or two reactions
The model file names no subsystems; reactions are grouped by the subsystem or pathway that their identifiers have in BiGG, VMH, KEGG or MetaCyc, so a group may be only a fragment of its pathway.
Identifiers like sle:sle_48240 are KEGG genes, often of other species, which seem to stand in for this genome's matching genes.

- NAD + CoA + Pyruvate <-> NADH + CO2 + Acetyl-CoA in the cytosol. Pyruvate Dehydrogenase (EC 1.2.1.-, 1.2.1.M10, 1.2.4.1), encoded by sle:sle_48240 or dru:Desru_3401 or sle:sle_49600 or sle:sle_35210 or mmes:MMSR116_02745 or sle:sle_35350 or sle:sle_45800 or sle:sle_45820 or sle:sle_49570 or sle:sle_35230 or sle:sle_03040 or sle:sle_03030 or sle:sle_35370 or sle:sle_03020 or nbr:O3I_019205 or sle:sle_35220 or sle:sle_45810 or sle:sle_15980 or scw:TU94_16250.
Subsystem: pyruvate fermentation to acetate and lactate I

- H2CO3 + H+ <-> H2O + CO2 in the cytosol. Carbonic acid hydro-lyase (EC 4.2.1.1), encoded by sle:sle_32790 or mrm:A7982_13556 or sle:sle_50480 or scx:AS200_38760 or sle:sle_16220 or age:AA314_09332.
Subsystem: cyanate degradation

- 2 Flaviolin + NADPH + O2 + H+ -> 3,8'-Biflaviolin + 2 H2O + NADP in the cytosol. flaviolin,NADPH:oxygen oxidoreductase (EC 1.14.21.7), encoded by kphy:AOZ06_26100 or sve:SVEN_0292.
- 2 Flaviolin + NADPH + O2 + H+ -> 3,3'-Biflaviolin + 2 H2O + NADP in the cytosol. flaviolin,NADPH:oxygen oxidoreductase (EC 1.14.21.7), encoded by kphy:AOZ06_26100 or sve:SVEN_0292.
Subsystem: flaviolin dimer and mompain biosynthesis

- O-Acetyl-L-serine + Selenide <-> Selenocysteine + Acetate in the cytosol. O3-Acetyl-L-serine acetate-lyase (adding hydrogen sulfide) (EC 2.5.1.47), encoded by sco:SCO0992 or pfla:Pflav_073950 or nfa:PNF1_240 or sle:sle_60720.
Subsystem: superpathway of seleno-compound metabolism

- GM2 + H2O <-> N-Acetyl-beta-D-galactosamine + GM3 in the cytosol. N-Acetyl-D-galactosaminyl-(N-acetylneuraminyl)-D-galactosyl-D- glucosylceramide N-acetylhexosaminohydrolase (EC 3.2.1.52), encoded by sle:sle_66570 or sle:sle_44540 or sle:sle_28150 or sle:sle_43310.
Subsystem: Glycosphingolipid biosynthesis - ganglio series

- GDP-mannose + Dolichyl phosphate + H+ <-> Dolichyl phosphate D-mannose + GDP in the cytosol. GDPmannose:dolichyl-phosphate O-beta-D-mannosyltransferase (EC 2.4.1.83), encoded by phm:PSMK_18210 or awa:AA650_07130 or cug:C1N91_10080 or scs:Sta7437_4119 or scu:SCE1572_42745 or nca:Noca_2994 or sro:Sros_3832 or sle:sle_56700.
- UDP-glucose + H+ + Dolichyl phosphate <-> Dolichyl beta-D-glucosyl phosphate + UDP in the cytosol. Dolichyl-phosphate beta-glucosyltransferase (EC 2.4.1.117), encoded by tcu:Tcur_3994 or mox:DAMO_0313.
Subsystem: N-Glycan biosynthesis

- Phosphoenolpyruvate + Glycerone -> Glycerone-phosphate + Pyruvate in the cytosol. Phosphoenolpyruvate:glycerone phosphotransferase (EC 2.7.1.121), encoded by six:BSY16_5148 or arca:HC352_05765 or sle:sle_62500 or sle:sle_62490.
Subsystem: glycerol degradation V

- NAD + CoA + 2-Oxoglutarate <-> NADH + CO2 + Succinyl-CoA in the cytosol. 2-Oxoglutarate dehydrogenase complex (EC 1.2.1.M9, 1.2.4.2, 1.8.1.4), encoded by dru:Desru_3401 or sle:sle_49600 or sle:sle_49590 or mmes:MMSR116_02745 or nbr:O3I_019205 or sle:sle_15980 or sle:sle_24580.
Subsystem: superpathway of cytosolic glycolysis (plants), pyruvate dehydrogenase and TCA cycle

- 3-Hydroxybutanoyl-CoA + NADP <-> NADPH + H+ + Acetoacetyl-CoA in the cytosol. (S)-3-Hydroxybutanoyl-CoA:NADP+ oxidoreductase (EC 1.1.1.157, 1.1.1.36), encoded by scw:TU94_06630 or sle:sle_22700 or sle:sle_35400 or sle:sle_13000 or sle:sle_22900 or rop:ROP_19220.
Subsystem: acetyl-CoA fermentation to butanoate II

- 3-Ketolactose + H2O <-> 3-Keto-beta-D-galactose + beta-D-Glucose in the cytosol. 3-Ketolactose Hydrolase (EC 3.2.1.23), encoded by bpla:bpln_1g01160 or grc:GI584_08315 or tth:TT_P0220 or sle:sle_13330 or pox:MB84_27025 or sle:sle_05330 or fgg:FSB75_17425 or pms:KNP414_06207 or gma:AciX8_3725.
Subsystem: lactose degradation II

- NADPH + FMN + H+ <-> NADP + FMNH2 in the cytosol. FMN reductase (EC 1.5.1.-, 1.5.1.29, 1.5.1.38), encoded by sle:sle_07750 or sle:sle_61090 or sle:sle_31290 or sle:sle_08450 or svl:Strvi_2797.
- NAD + FMNH2 <-> NADH + FMN + H+ in the cytosol. FMNH2:NAD+ oxidoreductase (EC 1.5.1.-, 1.5.1.29, 1.5.1.39), encoded by bsd:BLASA_1412 or scw:TU94_00765.
Subsystem: Butirosin and neomycin biosynthesis

- ATP + CoA + Propionate -> PPi + AMP + H+ + Propionyl-CoA in the cytosol. Propionate--Coa Ligase (EC 6.2.1.1, 6.2.1.17), encoded by msv:Mesil_1587 or ltr:EVS81_14145 or mhd:Marky_1817 or sle:sle_45910 or sle:sle_14820 or sle:sle_32800.
Subsystem: beta-alanine biosynthesis II

- D-fructose-6-phosphate + Glyceraldehyde3-phosphate <-> D-Erythrose4-phosphate + D-Xylulose5-phosphate in the cytosol. Transketolase, Putative (EC 2.2.1.1), encoded by apv:Apar_0129 or rfa:A3L23_04943 or sle:sle_09710 or sle:sle_09700 or sle:sle_12830 or sle:sle_52070 or sle:sle_11600.
- Glycerone-phosphate + D-Erythrose4-phosphate <-> Sedoheptulose 1,7-bisphosphate in the cytosol. Sedoheptulose 1,7-Bisphosphate D-Glyceraldehyde-3-Phosphate-Lyase (EC 4.1.2.-, 4.1.2.13), encoded by sle:sle_33810 or sle:sle_60620 or ace:Acel_0721.
Subsystem: Carbon fixation in photosynthetic organisms

- NADP + Propionyl-CoA <-> Acrylyl-CoA + NADPH + H+ in the cytosol. Propanoyl-Coa:Nadp+ 2-Oxidoreductase, Nucleus (EC 1.3.1.-, 1.3.1.84), encoded by llu:AKJ09_03010 or sur:STAUR_8160.
- Succinyl-CoA + L-Malate <-> Malyl-CoA + Succinate in the cytosol. Succinyl-Coa:Malate Coa-Transferase (EC 2.8.3.-, 2.8.3.22), encoded by cau:Caur_0178.
Subsystem: Carbon fixation pathways in prokaryotes

- Benzoyl acetyl-CoA + CoA <-> Benzoyl-CoA + Acetyl-CoA in the cytosol. R05506 (EC 2.3.1.-, 2.3.1.16), encoded by sco:SCO6967 or sle:sle_61190 or sle:sle_11240 or fsy:FsymDg_2013 or sle:sle_16810.
Subsystem: Ethylbenzene degradation

- 1,3,10,11,12-pentahydroxytetracene-2-carboxamide + S-Adenosyl-L-methionine -> 6-Methylpretetramide + S-Adenosyl-homocysteine + H+ in the cytosol. S-adenosyl-L-methionine:pretetramid C-methyltransferase (EC 2.1.1.-, 2.1.1.M31), encoded by srw:TUE45_01299 or sle:sle_64170.
Subsystem: Tetracycline biosynthesis

- Molybdopterin + ATP <-> 5'-O-{[({[(5aR,8R,9aR)-2-amino-4-oxo-6-sulfanyl-7-sulfido-3,5,5a,8,9a,10-hexahydro-4H-pyrano[3,2-g]pteridin-8-yl]methoxy}phosphinato)oxy]phosphinato}adenosine + PPi in the cytosol. ATP:molybdopterin adenylyltransferase (EC 2.7.7.75), encoded by rpne:NCTC8284_03738 or pbf:CFX0092_A2808.
- Molybdate + 5'-O-{[({[(5aR,8R,9aR)-2-amino-4-oxo-6-sulfanyl-7-sulfido-3,5,5a,8,9a,10-hexahydro-4H-pyrano[3,2-g]pteridin-8-yl]methoxy}phosphinato)oxy]phosphinato}adenosine + H+ <-> Mo-molybdopterin + H2O + AMP in the cytosol. Adenylyl-Molybdopterin:Molybdate Molybdate Transferase (Amp-Forming) (EC 2.10.1.1), encoded by nfa:NFA_45430 or aai:AARI_04680 or sle:sle_41030 or sle:sle_35330 or lxl:KDY119_02433 or iva:Isova_2221 or bstl:BBJ41_35925.
Subsystem: molybdenum cofactor biosynthesis

- Vestitone + NADP <-> 2'-Hydroformononetin + NADPH + 2 H+ in the cytosol. 2',7-dihydroxy-4',5'-methylenedioxyisoflavone reductase (EC 1.3.1.45), encoded by hrr:HZS55_11330 or sle:sle_49380.
Subsystem: Isoflavonoid biosynthesis

- Glu-tRNA(Gln) + H2O + ATP + L-Glutamine <-> Gln-tRNA(Gln) + ADP + Phosphate + L-Glutamate + H+ in the cytosol. Glu-Trna(Gln):L-Glutamine Amido-Ligase(Adp-Forming) (EC 6.3.5.7), encoded by hyn:F9K07_01525 or scw:TU94_23185 or ami:Amir_4787 or sle:sle_21570 or sle:sle_43850 or sle:sle_21550.
- Asn-tRNA(Asn) + ADP + Phosphate + L-Glutamate + 2 H+ <-> Asp-tRNA(Asn) + H2O + ATP + L-Glutamine in the cytosol. Asp-tRNA(Asn):L-glutamine amido-ligase (ADP-forming) (EC 6.3.5.6), encoded by hyn:F9K07_01525 or scw:TU94_23185 or ami:Amir_4787 or sle:sle_21570 or sle:sle_43850 or sle:sle_21550.
Subsystem: Aminoacyl-tRNA biosynthesis

- Acrylamide + H2O -> Acrylate + NH3 in the cytosol. Acrylamidase (EC 3.5.1.4), encoded by noa:BKM31_32990 or lagg:B0E33_10030 or fbt:D770_25305 or sle:sle_14480 or sle:sle_08420 or vei:Veis_0353.
- 3-Vinylcatechol + O2 -> 2-Hydroxy-6-oxoocta-2,4,7-trienoate + H+ in the cytosol. rxn03704 (EC 1.13.11.2), encoded by sle:sle_08610.
Subsystem: Styrene degradation

- (1S,2R,3R,4S,5S,6R)-2,3,4,5,6-pentahydroxycyclohexyl 2-{[N-acetyl-S-(hydroxymethyl)-L-cysteinyl]amino}-2-deoxy-alpha-D-glucopyranoside + NAD <-> S-Formylmycothiol + NADH + H+ in the cytosol. S-(Hydroxymethyl)Mycothiol:Nad+ Oxidoreductase (EC 1.1.1.306), encoded by sle:sle_05100 or bfa:Bfae_21860.
Subsystem: methanol oxidation to carbon dioxide

- 3,5,7,9,11,13,15-Heptaoxo-hexadecanoyl-[acp] <-> 7,9,12-Octaketide intermediate 1 in the cytosol. R09259, encoded by sco:SCO1272 or sgu:SGLAU_28975 or scya:EJ357_29975 or svt:SVTN_28595.
- 7,9,12-Octaketide intermediate 2 <-> 7,9,12-Octaketide intermediate 3 + 2 H2O in the cytosol. R09265 (EC 4.2.1.-), encoded by sle:sle_03410.
Subsystem: Biosynthesis of type II polyketide backbone

- Gallate + O2 -> 2-Pyrone-4,6-dicarboxylate + H2O + H+ in the cytosol. Gallate:oxygen 3,4-oxidoreductase (decyclizing) (EC 1.13.11.3), encoded by sle:sle_11250 or sle:sle_11260.
Subsystem: gallate degradation II

- ATP + Dephospho-CoA <-> 2'-(5''-triphosphoribosyl)-3'-dephospho-CoA + Adenine in the cytosol. Atp:3'-Dephospho-Coa 5-Triphosphoribosyltransferase (EC 2.4.2.52, 2.7.8.25), encoded by auh:AWM75_07060.
Subsystem: citrate lyase activation

- (+)-trans-Carveol + NAD <-> Carvol + NADH + H+ in the cytosol. (+)-trans-carveol: NAD+ oxidoreductase (EC 1.1.1.275), encoded by sacg:FDZ84_28070.
Subsystem: Monoterpenoid biosynthesis

- 3-Hydroxybutanoyl-CoA <-> H2O + Crotonyl-CoA in the cytosol. Atech2 (EC 4.2.1.119, 4.2.1.17, 4.2.1.55), encoded by sle:sle_61240 or sle:sle_39850 or dex:HWD60_13890 or sct:SCAT_p0756.
Subsystem: unsaturated, even numbered fatty acid beta-oxidation

- Clavulanate-9-aldehyde + NADPH + H+ <-> Clavulanate + NADP in the cytosol. clavulanate:NADP+ oxidoreductase, encoded by sclf:BB341_07840.
Subsystem: Clavulanic acid biosynthesis

- Plasmenylethanolamine + H2O <-> 1-Alkenyl-2-acylglycerol + H+ + Phosphoethanolamine in the cytosol. Plasmenylethanolamine ethanolamine phosphohydrolase (EC 3.1.4.3), encoded by sle:sle_11360.
- H2O + Plasmenylethanolamine <-> 2-Acyl-1-(1-alkenyl)-sn-glycero-3-phosphate + H+ + Aminoethanol in the cytosol. R07385 (EC 3.1.4.4), encoded by cox:E0W60_09895 or acii:C4901_08225.
Subsystem: Ether lipid metabolism

- Isochorismate + H2O <-> 2,3-Dihydroxy-2,3-dihydrobenzoate + Pyruvate in the cytosol. Isochorismate pyruvate-hydrolase (EC 3.3.2.1), encoded by acac:EYQ97_15765.
- Isochorismate -> Pyruvate + SALC in the cytosol. Isochorismate Pyruvate-Lyase (Salicylate-Forming) (EC 4.2.99.21), encoded by amr:AM1_2333.
Subsystem: Biosynthesis of siderophore group nonribosomal peptides

- 3'-Demethylstaurosporine + S-Adenosyl-L-methionine <-> Staurosporine + S-Adenosyl-homocysteine + H+ in the cytosol. S-adenosyl-L-methionine:3'-demethylstaurosporine O-methyltransferase (EC 2.1.1.139), encoded by saq:Sare_2332.
Subsystem: staurosporine biosynthesis

- UDP-N-acetylglucosamine + Undecaprenylphosphate <-> Undecaprenyl diphospho N-acetyl-glucosamine + UMP in the cytosol. Udp-N-Acetyl-D-Glucosamine:Undecaprenyl-Phosphate N-Acetyl-D-Glucosamine Phosphotransferase (EC 2.7.8.33), encoded by gur:Gura_3046 or sro:Sros_6053 or sle:sle_22950.
Subsystem: enterobacterial common antigen biosynthesis

- L-Glutamine + Chorismate <-> 2-amino-2-deoxyisochorismic acid + L-Glutamate in the cytosol. (2S)-2-Amino-4-Deoxychorismate:L-Glutamate Aminotransferase (EC 2.6.1.86), encoded by sle:sle_57420 or sle:sle_50210.
Subsystem: phenazine-1-carboxylate biosynthesis

- Mycinamicin III + S-Adenosyl-L-methionine <-> Mycinamicin IV + S-Adenosyl-homocysteine + H+ in the cytosol. S-Adenosyl-L-Methionine:Mycinamicin Iii 3''-O-Methyltransferase (EC 2.1.1.237), encoded by ag:BAA03670.
Subsystem: mycinamicin biosynthesis

- Phthalate-4,5-cis-dihydrodiol + NAD -> 4,5-Dihydroxyphthalate + NADH + H+ in the cytosol. Cis-4,5-Dihydroxycyclohexa-1(6),2-Diene-1,2-Dicarboxylate:Nad+ Oxidoreductase (EC 1.3.1.64), encoded by miv:C4E04_17825 or cna:AB433_10230 or lne:FZC33_27460.
- 1-Hydroxy-2-naphthoate + NADH + O2 + 2 H+ -> 1,2-Naphthalenediol + H2O + NAD + CO2 in the cytosol. 1-Hydroxy-2-Naphthoate,Nadh:Oxygen Oxidoreductase (2-Hydroxylating, Decarboxylating) (EC 1.14.13.1, 1.14.13.135), encoded by nno:NONO_c50170 or sand:H3309_14000.
Subsystem: Polycyclic aromatic hydrocarbon degradation

- H2O + Trehalose 6-phosphate <-> beta-D-Glucose + beta-D-Glucose 6-phosphate in the cytosol. R06113 (EC 3.2.1.122, 3.2.1.93), encoded by elp:P12B_c3817.
Subsystem: trehalose degradation I (low osmolarity)

- SALC + NADH + O2 + 2 H+ -> H2O + NAD + CO2 + Catechol in the cytosol. Salicylate Nadh Oxygen Oxidoreductase 1 Hydroxylating Decarboxylating (EC 1.14.13.1), encoded by nno:NONO_c50170 or sand:H3309_14000.
Subsystem: Dioxin degradation

- 1,11-dichloro-12-(beta-D-glucopyranosyl)-12,13-dihydro-5H-indolo[2,3-a]pyrrolo[3,4-c]carbazole-5,7(6H)-dione + S-Adenosyl-L-methionine <-> 1,11-dichloro-12-(4-O-methyl-beta-D-glucopyranosyl)-12,13-dihydro-5H-indolo[2,3-a]pyrrolo[3,4-c]carbazole-5,7(6H)-dione + S-Adenosyl-homocysteine + H+ in the cytosol. S-Adenosyl-L-Methionine:Demethylrebeccamycin-D-Glucose O-Methyltransferase (EC 2.1.1.164), encoded by ag:BAC10678.
Subsystem: rebeccamycin biosynthesis

- NADPH + Acetyl-CoA + 3 H+ + 3 Malonyl-CoA -> 6-Methylsalicylate + H2O + NADP + 4 CoA + 3 CO2 in the cytosol. Acyl-Coa:Malonyl-Coa C-Acyltransferase (Decarboxylating, Oxoacyl-Reducing, Thioester-Hydrolysing And Cyclizing) (EC 2.3.1.165), encoded by nad:NCTC11293_04860 or noa:BKM31_19850.
Subsystem: patulin biosynthesis

- Hydroxyatrazine + H2O + H+ <-> N-Isopropylammelide + Ethylamine in the cytosol. 4-(Ethylamino)-2-Hydroxy-6-(Isopropylamino)-1,3,5-Triazine Ethylaminohydrolase (EC 3.5.4.43, 3.5.99.3), encoded by lit:FPZ52_15265.
- 2-Chloro-4-hydroxy-6-amino-1,3,5-triazine + H2O <-> Ammelide + H+ + Cl- in the cytosol. 4-(Ethylamino)-2-Hydroxy-6-(Isopropylamino)-1,3,5-Triazine Ethylaminohydrolase (EC 3.5.99.3), encoded by lit:FPZ52_15265.
Subsystem: Atrazine degradation

- H2O + H+ + 5-Methylthioadenosine <-> 5'-Deoxy-5'-methylthioinosine + NH3 in the cytosol. S-Methyl-5'-Thioadenosine Amidohydrolase (EC 3.5.4.31), encoded by sle:sle_51560.
Subsystem: S-methyl-5'-thioadenosine degradation III

- Ribose <-> beta-D-Ribofuranose in the cytosol. D-Ribose Pyranase (EC 5.-.-.-, 5.4.99.-, 5.4.99.62), encoded by sle:sle_44940.
Subsystem: ribose phosphorylation

- N-Methylputrescine + O2 -> 1-Methylpyrrolinium + NH3 + H2O2 in the cytosol. Primary-Amine Oxidase (EC 1.4.3.21), encoded by sle:sle_15920.
- H2O + O2 + Cadaverine -> 5-Aminopentanal + NH3 + H2O2 in the cytosol. Primary-Amine Oxidase (EC 1.4.3.21), encoded by sle:sle_15920.
Subsystem: Tropane, piperidine and pyridine alkaloid biosynthesis

- 9 NADPH + 8 H+ + Isobutyryl-CoA + 2 Malonyl-acyl-carrierprotein- <-> (E)-8-methyl-6-nonenoate + 5 H2O + 9 NADP + CoA + 2 ACP in the cytosol. rxn41088_c, no gene assigned.
- 3 H2O + H+ + Isobutyryl-CoA + 2 Malonyl-acyl-carrierprotein- <-> 4 O2 + CoA + 2 ACP + (E)-8-methyl-6-nonenoate in the cytosol. RXN-8926, no gene assigned.
Subsystem: capsaicin biosynthesis

- 2 Fe2+ [extracellular] <-> 2 Fe2+ [cytosol]. RXN-9458.ce, no gene assigned.
Subsystem: iron reduction and absorption

- Pyruvate + L-Aspartate4-semialdehyde -> 2 H2O + H+ + Dihydrodipicolinate in the cytosol. Dihydrodipicolinic Acid Synthase (EC 4.2.1.52), no gene assigned.
Subsystem: L-lysine biosynthesis I

- Choline [extracellular] <-> Choline [cytosol]. choline transport via diffusion (extracellular to periplasm), no gene assigned.
Subsystem: type IV lipoteichoic acid biosynthesis (S. pneumoniae)